One subsystem of SRR9220644.asm1 (Gibbons-Lab/2021_microbiome_course_data), a genome-scale metabolic model of an organism or community that the file does not name: 8 reactions and 14 genes.
The model file names no subsystems; reactions are grouped by the subsystem or pathway that their identifiers have in BiGG, VMH, KEGG or MetaCyc, so a group may be only a fragment of its pathway.

1. Glutaminase, EC 1.4.1.13, 1.4.7.1, 3.5.1.2, 3.5.1.38, 4.3.3.6, 6.3.4.2, 6.3.5.2, 6.3.5.4, 6.3.5.5
   L-Glutamine + H2O -> L-Glutamate + Ammonium  (periplasm)
   Genes: k141_33_8

2. UDP N acetylglucosamine diphosphorylase, EC 2.7.7.23
   N-Acetyl-D-glucosamine 1-phosphate + H+ + UTP <-> Diphosphate + UDP-N-acetyl-D-galactosamine  (cytosol)
   Genes: k141_164_25

3. Glutamine synthetase, EC 6.3.1.2
   ATP + L-Glutamate + Ammonium -> ADP + L-Glutamine + H+ + Phosphate  (cytosol)
   Genes: k141_78_8

4. Glutaminase, EC 1.4.1.13, 1.4.7.1, 3.5.1.2, 3.5.1.38, 4.3.3.6, 6.3.4.2, 6.3.5.2, 6.3.5.4, 6.3.5.5
   L-Glutamine + H2O -> L-Glutamate + Ammonium  (cytosol)
   Genes: k141_13_7 or k141_165_23 or k141_169_5 or k141_169_6 or k141_33_8 or k141_58_50 or k141_98_13

5. Glutamate dehydrogenase  NAD, EC 1.4.1.2, 1.4.1.3, 1.4.1.4
   L-Glutamate + H2O + Nicotinamide adenine dinucleotide <-> 2-Oxoglutarate + H+ + Nicotinamide adenine dinucleotide - reduced + Ammonium  (cytosol)
   Genes: k141_114_2

6. Glutamate dehydrogenase (NADP), EC 1.4.1.13, 1.4.1.3, 1.4.1.4
   L-Glutamate + H2O + Nicotinamide adenine dinucleotide phosphate <-> 2-Oxoglutarate + H+ + Nicotinamide adenine dinucleotide phosphate - reduced + Ammonium  (cytosol)
   Genes: k141_114_2

7. Glutamate synthase  NADH2, EC 1.4.1.14
   2-Oxoglutarate + L-Glutamine + H+ + Nicotinamide adenine dinucleotide - reduced -> 2 L-Glutamate + Nicotinamide adenine dinucleotide  (cytosol)
   Genes: k141_124_15 or k141_154_96 or k141_58_50

8. Glutamate synthase (NADPH), EC 1.4.1.13
   2-Oxoglutarate + L-Glutamine + H+ + Nicotinamide adenine dinucleotide phosphate - reduced -> 2 L-Glutamate + Nicotinamide adenine dinucleotide phosphate  (cytosol)
   Genes: k141_141_57 or k141_154_96 or k141_155_16 or k141_58_50

Genes: k141_78_8, k141_114_2, k141_13_7, k141_165_23, k141_169_5, k141_169_6, k141_33_8, k141_58_50, k141_98_13, k141_124_15, k141_154_96, k141_141_57, k141_155_16, k141_164_25

Subsystem: Glutamate metabolism